Vitamin E metabolism in Homo sapiens (part 3 of 4)
Subsystem of ecModel_batch (SysBioChalmers/EnzymeConstrained_humanModels), a genome-scale metabolic model of Homo sapiens. It holds 493 reactions and 58 genes.

- 8.4175e-07 prot_Q14032 [extracellular] + pmet_HMR_6486 [mitochondria] → 7-carboxy-alpha-chromanol [mitochondria] + AMP [mitochondria] + H2O2 [mitochondria] + NADH [mitochondria] + PPi [mitochondria] + propanoyl-CoA [mitochondria]. (No11), encoded by BAAT.
- 1.8769e-05 prot_P55084 [extracellular] + pmet_HMR_6486 [mitochondria] → 7-carboxy-alpha-chromanol [mitochondria] + AMP [mitochondria] + H2O2 [mitochondria] + NADH [mitochondria] + PPi [mitochondria] + propanoyl-CoA [mitochondria]. (No12), encoded by HADHB.
- 1.5288e-07 prot_Q16836 [extracellular] + pmet_HMR_6486 [mitochondria] → 7-carboxy-alpha-chromanol [mitochondria] + AMP [mitochondria] + H2O2 [mitochondria] + NADH [mitochondria] + PPi [mitochondria] + propanoyl-CoA [mitochondria]. (No13), encoded by HADH.
- 0.0095785 prot_O14975 [extracellular] + pmet_HMR_6486 [mitochondria] → 7-carboxy-alpha-chromanol [mitochondria] + AMP [mitochondria] + H2O2 [mitochondria] + NADH [mitochondria] + PPi [mitochondria] + propanoyl-CoA [mitochondria]. (No14), encoded by SLC27A2.
- 4.6296e-05 prot_Q5K4L6 [extracellular] + pmet_HMR_6486 [mitochondria] → 7-carboxy-alpha-chromanol [mitochondria] + AMP [mitochondria] + H2O2 [mitochondria] + NADH [mitochondria] + PPi [mitochondria] + propanoyl-CoA [mitochondria]. (No15), encoded by SLC27A3.
- 4.6296e-05 prot_Q4L235 [extracellular] + pmet_HMR_6486 [mitochondria] → 7-carboxy-alpha-chromanol [mitochondria] + AMP [mitochondria] + H2O2 [mitochondria] + NADH [mitochondria] + PPi [mitochondria] + propanoyl-CoA [mitochondria]. (No16), encoded by AASDH.
- 12.8601 prot_Q15067 [extracellular] + pmet_HMR_6486 [mitochondria] → 7-carboxy-alpha-chromanol [mitochondria] + AMP [mitochondria] + H2O2 [mitochondria] + NADH [mitochondria] + PPi [mitochondria] + propanoyl-CoA [mitochondria]. (No17), encoded by ACOX1.
- 4.6296e-05 prot_Q96CM8 [extracellular] + pmet_HMR_6486 [mitochondria] → 7-carboxy-alpha-chromanol [mitochondria] + AMP [mitochondria] + H2O2 [mitochondria] + NADH [mitochondria] + PPi [mitochondria] + propanoyl-CoA [mitochondria]. (No18), encoded by ACSF2.
- 4.6296e-05 prot_Q6P1M0 [extracellular] + pmet_HMR_6486 [mitochondria] → 7-carboxy-alpha-chromanol [mitochondria] + AMP [mitochondria] + H2O2 [mitochondria] + NADH [mitochondria] + PPi [mitochondria] + propanoyl-CoA [mitochondria]. (No19), encoded by SLC27A4.
- 1.8769e-05 prot_P42765 [extracellular] + pmet_HMR_6486 [mitochondria] → 7-carboxy-alpha-chromanol [mitochondria] + AMP [mitochondria] + H2O2 [mitochondria] + NADH [mitochondria] + PPi [mitochondria] + propanoyl-CoA [mitochondria]. (No20), encoded by ACAA2.
- 4.6296e-05 prot_Q4G176 [extracellular] + pmet_HMR_6486 [mitochondria] → 7-carboxy-alpha-chromanol [mitochondria] + AMP [mitochondria] + H2O2 [mitochondria] + NADH [mitochondria] + PPi [mitochondria] + propanoyl-CoA [mitochondria]. (No21), encoded by ACSF3.
- 8.4175e-07 prot_Q8N9L9 [extracellular] + pmet_HMR_6486 [mitochondria] → 7-carboxy-alpha-chromanol [mitochondria] + AMP [mitochondria] + H2O2 [mitochondria] + NADH [mitochondria] + PPi [mitochondria] + propanoyl-CoA [mitochondria]. (No22), encoded by ACOT4.
- 8.4175e-07 prot_Q86TX2 [extracellular] + pmet_HMR_6486 [mitochondria] → 7-carboxy-alpha-chromanol [mitochondria] + AMP [mitochondria] + H2O2 [mitochondria] + NADH [mitochondria] + PPi [mitochondria] + propanoyl-CoA [mitochondria]. (No23), encoded by ACOT1.
- 4.5612e-06 prot_Q9UHK6 [extracellular] + pmet_HMR_6486 [mitochondria] → 7-carboxy-alpha-chromanol [mitochondria] + AMP [mitochondria] + H2O2 [mitochondria] + NADH [mitochondria] + PPi [mitochondria] + propanoyl-CoA [mitochondria]. (No24), encoded by AMACR.
- 1.5288e-07 prot_Q99714 [extracellular] + pmet_HMR_6484 [mitochondria] → 9-carboxy-alpha-chromanol [mitochondria] + acetyl-CoA [mitochondria] + AMP [mitochondria] + H2O2 [mitochondria] + NADH [mitochondria] + PPi [mitochondria]. (No2), encoded by HSD17B10.
- 2.3837e-06 prot_P40939 [extracellular] + pmet_HMR_6484 [mitochondria] → 9-carboxy-alpha-chromanol [mitochondria] + acetyl-CoA [mitochondria] + AMP [mitochondria] + H2O2 [mitochondria] + NADH [mitochondria] + PPi [mitochondria]. (No3), encoded by HADHA.
- 12.8601 prot_O15254 [extracellular] + pmet_HMR_6484 [mitochondria] → 9-carboxy-alpha-chromanol [mitochondria] + acetyl-CoA [mitochondria] + AMP [mitochondria] + H2O2 [mitochondria] + NADH [mitochondria] + PPi [mitochondria]. (No4), encoded by ACOX3.
- 8.4175e-07 prot_O00154 [extracellular] + pmet_HMR_6484 [mitochondria] → 9-carboxy-alpha-chromanol [mitochondria] + acetyl-CoA [mitochondria] + AMP [mitochondria] + H2O2 [mitochondria] + NADH [mitochondria] + PPi [mitochondria]. (No5), encoded by ACOT7.
- 1.5964e-07 prot_O14734 [extracellular] + pmet_HMR_6484 [mitochondria] → 9-carboxy-alpha-chromanol [mitochondria] + acetyl-CoA [mitochondria] + AMP [mitochondria] + H2O2 [mitochondria] + NADH [mitochondria] + PPi [mitochondria]. (No6), encoded by ACOT8.
- 8.4175e-07 prot_P49753 [extracellular] + pmet_HMR_6484 [mitochondria] → 9-carboxy-alpha-chromanol [mitochondria] + acetyl-CoA [mitochondria] + AMP [mitochondria] + H2O2 [mitochondria] + NADH [mitochondria] + PPi [mitochondria]. (No7), encoded by ACOT2.
- 4.9017e-08 prot_P30084 [extracellular] + pmet_HMR_6484 [mitochondria] → 9-carboxy-alpha-chromanol [mitochondria] + acetyl-CoA [mitochondria] + AMP [mitochondria] + H2O2 [mitochondria] + NADH [mitochondria] + PPi [mitochondria]. (No8), encoded by ECHS1.
- 4.6296e-05 prot_Q6PCB7 [extracellular] + pmet_HMR_6484 [mitochondria] → 9-carboxy-alpha-chromanol [mitochondria] + acetyl-CoA [mitochondria] + AMP [mitochondria] + H2O2 [mitochondria] + NADH [mitochondria] + PPi [mitochondria]. (No9), encoded by SLC27A1.
- 1.4172e-06 prot_P51659 [extracellular] + pmet_HMR_6484 [mitochondria] → 9-carboxy-alpha-chromanol [mitochondria] + acetyl-CoA [mitochondria] + AMP [mitochondria] + H2O2 [mitochondria] + NADH [mitochondria] + PPi [mitochondria]. (No10), encoded by HSD17B4.
- 8.4175e-07 prot_Q14032 [extracellular] + pmet_HMR_6484 [mitochondria] → 9-carboxy-alpha-chromanol [mitochondria] + acetyl-CoA [mitochondria] + AMP [mitochondria] + H2O2 [mitochondria] + NADH [mitochondria] + PPi [mitochondria]. (No11), encoded by BAAT.
- 1.8769e-05 prot_P55084 [extracellular] + pmet_HMR_6484 [mitochondria] → 9-carboxy-alpha-chromanol [mitochondria] + acetyl-CoA [mitochondria] + AMP [mitochondria] + H2O2 [mitochondria] + NADH [mitochondria] + PPi [mitochondria]. (No12), encoded by HADHB.
- 1.5288e-07 prot_Q16836 [extracellular] + pmet_HMR_6484 [mitochondria] → 9-carboxy-alpha-chromanol [mitochondria] + acetyl-CoA [mitochondria] + AMP [mitochondria] + H2O2 [mitochondria] + NADH [mitochondria] + PPi [mitochondria]. (No13), encoded by HADH.
- 0.0095785 prot_O14975 [extracellular] + pmet_HMR_6484 [mitochondria] → 9-carboxy-alpha-chromanol [mitochondria] + acetyl-CoA [mitochondria] + AMP [mitochondria] + H2O2 [mitochondria] + NADH [mitochondria] + PPi [mitochondria]. (No14), encoded by SLC27A2.
- 4.6296e-05 prot_Q5K4L6 [extracellular] + pmet_HMR_6484 [mitochondria] → 9-carboxy-alpha-chromanol [mitochondria] + acetyl-CoA [mitochondria] + AMP [mitochondria] + H2O2 [mitochondria] + NADH [mitochondria] + PPi [mitochondria]. (No15), encoded by SLC27A3.
- 4.6296e-05 prot_Q4L235 [extracellular] + pmet_HMR_6484 [mitochondria] → 9-carboxy-alpha-chromanol [mitochondria] + acetyl-CoA [mitochondria] + AMP [mitochondria] + H2O2 [mitochondria] + NADH [mitochondria] + PPi [mitochondria]. (No16), encoded by AASDH.
- 12.8601 prot_Q15067 [extracellular] + pmet_HMR_6484 [mitochondria] → 9-carboxy-alpha-chromanol [mitochondria] + acetyl-CoA [mitochondria] + AMP [mitochondria] + H2O2 [mitochondria] + NADH [mitochondria] + PPi [mitochondria]. (No17), encoded by ACOX1.
- 4.6296e-05 prot_Q96CM8 [extracellular] + pmet_HMR_6484 [mitochondria] → 9-carboxy-alpha-chromanol [mitochondria] + acetyl-CoA [mitochondria] + AMP [mitochondria] + H2O2 [mitochondria] + NADH [mitochondria] + PPi [mitochondria]. (No18), encoded by ACSF2.
- 4.6296e-05 prot_Q6P1M0 [extracellular] + pmet_HMR_6484 [mitochondria] → 9-carboxy-alpha-chromanol [mitochondria] + acetyl-CoA [mitochondria] + AMP [mitochondria] + H2O2 [mitochondria] + NADH [mitochondria] + PPi [mitochondria]. (No19), encoded by SLC27A4.
- 1.8769e-05 prot_P42765 [extracellular] + pmet_HMR_6484 [mitochondria] → 9-carboxy-alpha-chromanol [mitochondria] + acetyl-CoA [mitochondria] + AMP [mitochondria] + H2O2 [mitochondria] + NADH [mitochondria] + PPi [mitochondria]. (No20), encoded by ACAA2.
- 4.6296e-05 prot_Q4G176 [extracellular] + pmet_HMR_6484 [mitochondria] → 9-carboxy-alpha-chromanol [mitochondria] + acetyl-CoA [mitochondria] + AMP [mitochondria] + H2O2 [mitochondria] + NADH [mitochondria] + PPi [mitochondria]. (No21), encoded by ACSF3.
- 8.4175e-07 prot_Q8N9L9 [extracellular] + pmet_HMR_6484 [mitochondria] → 9-carboxy-alpha-chromanol [mitochondria] + acetyl-CoA [mitochondria] + AMP [mitochondria] + H2O2 [mitochondria] + NADH [mitochondria] + PPi [mitochondria]. (No22), encoded by ACOT4.
- 8.4175e-07 prot_Q86TX2 [extracellular] + pmet_HMR_6484 [mitochondria] → 9-carboxy-alpha-chromanol [mitochondria] + acetyl-CoA [mitochondria] + AMP [mitochondria] + H2O2 [mitochondria] + NADH [mitochondria] + PPi [mitochondria]. (No23), encoded by ACOT1.
- 4.5612e-06 prot_Q9UHK6 [extracellular] + pmet_HMR_6484 [mitochondria] → 9-carboxy-alpha-chromanol [mitochondria] + acetyl-CoA [mitochondria] + AMP [mitochondria] + H2O2 [mitochondria] + NADH [mitochondria] + PPi [mitochondria]. (No24), encoded by AMACR.
- alpha-tocotrienol + H+ + NADPH + O2 → pmet_HMR_6426 in the cytosol. (arm), encoded by CYP4F11 or CYP4F22 or CYP4F2 or CYP4F8 or CYP4F3.
- 0.0006065 prot_Q9HBI6 [extracellular] + pmet_HMR_6426 [cytosol] → 13-hydroxy-alpha-tocotrienol [cytosol] + H2O [cytosol] + NADP+ [cytosol]. (No1), encoded by CYP4F11.
- 13-hydroxy-alpha-tocotrienol + NADPH + O2 → pmet_HMR_6428 in the cytosol. (arm), encoded by CYP4F11 or CYP4F22 or CYP4F2 or CYP4F8 or CYP4F3.
- 0.0006065 prot_Q9HBI6 [extracellular] + pmet_HMR_6428 [cytosol] → 13-carboxy-alpha-tocotrienol [cytosol] + H+ [cytosol] + H2O [cytosol] + NADP+ [cytosol]. (No1), encoded by CYP4F11.
- 0.00010808 prot_Q6NT55 [extracellular] + pmet_HMR_6428 [cytosol] → 13-carboxy-alpha-tocotrienol [cytosol] + H+ [cytosol] + H2O [cytosol] + NADP+ [cytosol]. (No2), encoded by CYP4F22.
- 0.0006065 prot_P78329 [extracellular] + pmet_HMR_6428 [cytosol] → 13-carboxy-alpha-tocotrienol [cytosol] + H+ [cytosol] + H2O [cytosol] + NADP+ [cytosol]. (No3), encoded by CYP4F2.
- 2.1786e-05 prot_P98187 [extracellular] + pmet_HMR_6428 [cytosol] → 13-carboxy-alpha-tocotrienol [cytosol] + H+ [cytosol] + H2O [cytosol] + NADP+ [cytosol]. (No4), encoded by CYP4F8.
- 9.1075e-06 prot_Q08477 [extracellular] + pmet_HMR_6428 [cytosol] → 13-carboxy-alpha-tocotrienol [cytosol] + H+ [cytosol] + H2O [cytosol] + NADP+ [cytosol]. (No5), encoded by CYP4F3.
- 0.00010808 prot_Q6NT55 [extracellular] + pmet_HMR_6426 [cytosol] → 13-hydroxy-alpha-tocotrienol [cytosol] + H2O [cytosol] + NADP+ [cytosol]. (No2), encoded by CYP4F22.
- 0.0006065 prot_P78329 [extracellular] + pmet_HMR_6426 [cytosol] → 13-hydroxy-alpha-tocotrienol [cytosol] + H2O [cytosol] + NADP+ [cytosol]. (No3), encoded by CYP4F2.
- 2.1786e-05 prot_P98187 [extracellular] + pmet_HMR_6426 [cytosol] → 13-hydroxy-alpha-tocotrienol [cytosol] + H2O [cytosol] + NADP+ [cytosol]. (No4), encoded by CYP4F8.
- 9.1075e-06 prot_Q08477 [extracellular] + pmet_HMR_6426 [cytosol] → 13-hydroxy-alpha-tocotrienol [cytosol] + H2O [cytosol] + NADP+ [cytosol]. (No5), encoded by CYP4F3.
- alpha-tocotrienol + H+ + NADPH + O2 → pmet_HMR_6427 in the endoplasmic reticulum. (arm), encoded by CYP4F11 or CYP4F22 or CYP4F2 or CYP4F8 or CYP4F3.
- 0.0006065 prot_Q9HBI6 [extracellular] + pmet_HMR_6427 [endoplasmic reticulum] → 13-hydroxy-alpha-tocotrienol [endoplasmic reticulum] + H2O [endoplasmic reticulum] + NADP+ [endoplasmic reticulum]. (No1), encoded by CYP4F11.
- 13-hydroxy-alpha-tocotrienol + NADPH + O2 → pmet_HMR_6429 in the endoplasmic reticulum. (arm), encoded by CYP4F11 or CYP4F22 or CYP4F2 or CYP4F8 or CYP4F3.
- 0.0006065 prot_Q9HBI6 [extracellular] + pmet_HMR_6429 [endoplasmic reticulum] → 13-carboxy-alpha-tocotrienol [endoplasmic reticulum] + H+ [endoplasmic reticulum] + H2O [endoplasmic reticulum] + NADP+ [endoplasmic reticulum]. (No1), encoded by CYP4F11.
- 0.00010808 prot_Q6NT55 [extracellular] + pmet_HMR_6429 [endoplasmic reticulum] → 13-carboxy-alpha-tocotrienol [endoplasmic reticulum] + H+ [endoplasmic reticulum] + H2O [endoplasmic reticulum] + NADP+ [endoplasmic reticulum]. (No2), encoded by CYP4F22.
- 0.0006065 prot_P78329 [extracellular] + pmet_HMR_6429 [endoplasmic reticulum] → 13-carboxy-alpha-tocotrienol [endoplasmic reticulum] + H+ [endoplasmic reticulum] + H2O [endoplasmic reticulum] + NADP+ [endoplasmic reticulum]. (No3), encoded by CYP4F2.
- 2.1786e-05 prot_P98187 [extracellular] + pmet_HMR_6429 [endoplasmic reticulum] → 13-carboxy-alpha-tocotrienol [endoplasmic reticulum] + H+ [endoplasmic reticulum] + H2O [endoplasmic reticulum] + NADP+ [endoplasmic reticulum]. (No4), encoded by CYP4F8.
- 9.1075e-06 prot_Q08477 [extracellular] + pmet_HMR_6429 [endoplasmic reticulum] → 13-carboxy-alpha-tocotrienol [endoplasmic reticulum] + H+ [endoplasmic reticulum] + H2O [endoplasmic reticulum] + NADP+ [endoplasmic reticulum]. (No5), encoded by CYP4F3.
- 0.00010808 prot_Q6NT55 [extracellular] + pmet_HMR_6427 [endoplasmic reticulum] → 13-hydroxy-alpha-tocotrienol [endoplasmic reticulum] + H2O [endoplasmic reticulum] + NADP+ [endoplasmic reticulum]. (No2), encoded by CYP4F22.
- 0.0006065 prot_P78329 [extracellular] + pmet_HMR_6427 [endoplasmic reticulum] → 13-hydroxy-alpha-tocotrienol [endoplasmic reticulum] + H2O [endoplasmic reticulum] + NADP+ [endoplasmic reticulum]. (No3), encoded by CYP4F2.
- 2.1786e-05 prot_P98187 [extracellular] + pmet_HMR_6427 [endoplasmic reticulum] → 13-hydroxy-alpha-tocotrienol [endoplasmic reticulum] + H2O [endoplasmic reticulum] + NADP+ [endoplasmic reticulum]. (No4), encoded by CYP4F8.
- 9.1075e-06 prot_Q08477 [extracellular] + pmet_HMR_6427 [endoplasmic reticulum] → 13-hydroxy-alpha-tocotrienol [endoplasmic reticulum] + H2O [endoplasmic reticulum] + NADP+ [endoplasmic reticulum]. (No5), encoded by CYP4F3.
- 13-carboxy-alpha-tocotrienol + ATP + CoA + 3 H+ + H2O + NAD+ + O2 → pmet_HMR_6432 in the mitochondria. (arm), encoded by ACAA1 or HSD17B10 or HADHA or ACOX3 or ACOT7 or ACOT8 or ACOT2 or ECHS1 or SLC27A1 or HSD17B4 or BAAT or HADHB or HADH or SLC27A2 or SLC27A3 or AASDH or ACOX1 or ACSF2 or SLC27A4 or ACAA2 or ACSF3 or ACOT4 or ACOT1 or AMACR or ENSG00000263163 or ENSG00000276559.
- 1.8769e-05 prot_P09110 [extracellular] + pmet_HMR_6432 [mitochondria] → 11-carboxy-alpha-tocotrienol [mitochondria] + AMP [mitochondria] + H2O2 [mitochondria] + NADH [mitochondria] + PPi [mitochondria] + propanoyl-CoA [mitochondria]. (No1), encoded by ACAA1.
- 11-carboxy-alpha-tocotrienol + ATP + CoA + H+ + H2O + NAD+ + O2 → pmet_HMR_6433 in the mitochondria. (arm), encoded by ACAA1 or HSD17B10 or HADHA or ACOX3 or ACOT7 or ACOT8 or DECR1 or ACOT2 or ECHS1 or SLC27A1 or HSD17B4 or BAAT or HADHB or HADH or SLC27A2 or SLC27A3 or AASDH or ACOX1 or ACSF2 or SLC27A4 or ACAA2 or ECI1 or ACSF3 or ACOT4 or ACOT1 or ECI2 or AMACR or DECR2 or ENSG00000263163 or ENSG00000274296 or ENSG00000276559.
- 1.8769e-05 prot_P09110 [extracellular] + pmet_HMR_6433 [mitochondria] → 9-carboxy-alpha-tocotrienol [mitochondria] + acetyl-CoA [mitochondria] + AMP [mitochondria] + H2O2 [mitochondria] + NADH [mitochondria] + PPi [mitochondria]. (No1), encoded by ACAA1.
- 9-carboxy-alpha-tocotrienol + ATP + CoA + 3 H+ + H2O + NAD+ + O2 → 7-carboxy-alpha-tocotrienol + AMP + H2O2 + NADH + PPi + propanoyl-CoA in the mitochondria. HMR_6434, no gene assigned.
- 7-carboxy-alpha-tocotrienol + ATP + CoA + 3 H+ + H2O + NAD+ + O2 → pmet_HMR_6435 in the mitochondria. (arm), encoded by ACAA1 or HSD17B10 or HADHA or ACOX3 or ACOT7 or ACOT8 or DECR1 or ACOT2 or ECHS1 or SLC27A1 or HSD17B4 or BAAT or HADHB or HADH or SLC27A2 or SLC27A3 or AASDH or ACOX1 or ACSF2 or SLC27A4 or ACAA2 or ECI1 or ACSF3 or ACOT4 or ACOT1 or ECI2 or AMACR or DECR2 or ENSG00000263163 or ENSG00000274296 or ENSG00000276559.
- 1.8769e-05 prot_P09110 [extracellular] + pmet_HMR_6435 [mitochondria] → 5-carboxy-alpha-chromanol [mitochondria] + acetyl-CoA [mitochondria] + AMP [mitochondria] + H2O2 [mitochondria] + NADH [mitochondria] + PPi [mitochondria]. (No1), encoded by ACAA1.
- 1.5288e-07 prot_Q99714 [extracellular] + pmet_HMR_6435 [mitochondria] → 5-carboxy-alpha-chromanol [mitochondria] + acetyl-CoA [mitochondria] + AMP [mitochondria] + H2O2 [mitochondria] + NADH [mitochondria] + PPi [mitochondria]. (No2), encoded by HSD17B10.
- 2.3837e-06 prot_P40939 [extracellular] + pmet_HMR_6435 [mitochondria] → 5-carboxy-alpha-chromanol [mitochondria] + acetyl-CoA [mitochondria] + AMP [mitochondria] + H2O2 [mitochondria] + NADH [mitochondria] + PPi [mitochondria]. (No3), encoded by HADHA.
- 12.8601 prot_O15254 [extracellular] + pmet_HMR_6435 [mitochondria] → 5-carboxy-alpha-chromanol [mitochondria] + acetyl-CoA [mitochondria] + AMP [mitochondria] + H2O2 [mitochondria] + NADH [mitochondria] + PPi [mitochondria]. (No4), encoded by ACOX3.
- 8.4175e-07 prot_O00154 [extracellular] + pmet_HMR_6435 [mitochondria] → 5-carboxy-alpha-chromanol [mitochondria] + acetyl-CoA [mitochondria] + AMP [mitochondria] + H2O2 [mitochondria] + NADH [mitochondria] + PPi [mitochondria]. (No5), encoded by ACOT7.
- 1.5964e-07 prot_O14734 [extracellular] + pmet_HMR_6435 [mitochondria] → 5-carboxy-alpha-chromanol [mitochondria] + acetyl-CoA [mitochondria] + AMP [mitochondria] + H2O2 [mitochondria] + NADH [mitochondria] + PPi [mitochondria]. (No6), encoded by ACOT8.
- 6.4094e-05 prot_Q16698 [extracellular] + pmet_HMR_6435 [mitochondria] → 5-carboxy-alpha-chromanol [mitochondria] + acetyl-CoA [mitochondria] + AMP [mitochondria] + H2O2 [mitochondria] + NADH [mitochondria] + PPi [mitochondria]. (No7), encoded by DECR1.
- 8.4175e-07 prot_P49753 [extracellular] + pmet_HMR_6435 [mitochondria] → 5-carboxy-alpha-chromanol [mitochondria] + acetyl-CoA [mitochondria] + AMP [mitochondria] + H2O2 [mitochondria] + NADH [mitochondria] + PPi [mitochondria]. (No8), encoded by ACOT2.
- 4.9017e-08 prot_P30084 [extracellular] + pmet_HMR_6435 [mitochondria] → 5-carboxy-alpha-chromanol [mitochondria] + acetyl-CoA [mitochondria] + AMP [mitochondria] + H2O2 [mitochondria] + NADH [mitochondria] + PPi [mitochondria]. (No9), encoded by ECHS1.
- 4.6296e-05 prot_Q6PCB7 [extracellular] + pmet_HMR_6435 [mitochondria] → 5-carboxy-alpha-chromanol [mitochondria] + acetyl-CoA [mitochondria] + AMP [mitochondria] + H2O2 [mitochondria] + NADH [mitochondria] + PPi [mitochondria]. (No10), encoded by SLC27A1.
- 1.4172e-06 prot_P51659 [extracellular] + pmet_HMR_6435 [mitochondria] → 5-carboxy-alpha-chromanol [mitochondria] + acetyl-CoA [mitochondria] + AMP [mitochondria] + H2O2 [mitochondria] + NADH [mitochondria] + PPi [mitochondria]. (No11), encoded by HSD17B4.
- 8.4175e-07 prot_Q14032 [extracellular] + pmet_HMR_6435 [mitochondria] → 5-carboxy-alpha-chromanol [mitochondria] + acetyl-CoA [mitochondria] + AMP [mitochondria] + H2O2 [mitochondria] + NADH [mitochondria] + PPi [mitochondria]. (No12), encoded by BAAT.
- 1.8769e-05 prot_P55084 [extracellular] + pmet_HMR_6435 [mitochondria] → 5-carboxy-alpha-chromanol [mitochondria] + acetyl-CoA [mitochondria] + AMP [mitochondria] + H2O2 [mitochondria] + NADH [mitochondria] + PPi [mitochondria]. (No13), encoded by HADHB.
- 1.5288e-07 prot_Q16836 [extracellular] + pmet_HMR_6435 [mitochondria] → 5-carboxy-alpha-chromanol [mitochondria] + acetyl-CoA [mitochondria] + AMP [mitochondria] + H2O2 [mitochondria] + NADH [mitochondria] + PPi [mitochondria]. (No14), encoded by HADH.
- 0.0095785 prot_O14975 [extracellular] + pmet_HMR_6435 [mitochondria] → 5-carboxy-alpha-chromanol [mitochondria] + acetyl-CoA [mitochondria] + AMP [mitochondria] + H2O2 [mitochondria] + NADH [mitochondria] + PPi [mitochondria]. (No15), encoded by SLC27A2.
- 4.6296e-05 prot_Q5K4L6 [extracellular] + pmet_HMR_6435 [mitochondria] → 5-carboxy-alpha-chromanol [mitochondria] + acetyl-CoA [mitochondria] + AMP [mitochondria] + H2O2 [mitochondria] + NADH [mitochondria] + PPi [mitochondria]. (No16), encoded by SLC27A3.
- 4.6296e-05 prot_Q4L235 [extracellular] + pmet_HMR_6435 [mitochondria] → 5-carboxy-alpha-chromanol [mitochondria] + acetyl-CoA [mitochondria] + AMP [mitochondria] + H2O2 [mitochondria] + NADH [mitochondria] + PPi [mitochondria]. (No17), encoded by AASDH.
- 12.8601 prot_Q15067 [extracellular] + pmet_HMR_6435 [mitochondria] → 5-carboxy-alpha-chromanol [mitochondria] + acetyl-CoA [mitochondria] + AMP [mitochondria] + H2O2 [mitochondria] + NADH [mitochondria] + PPi [mitochondria]. (No18), encoded by ACOX1.
- 4.6296e-05 prot_Q96CM8 [extracellular] + pmet_HMR_6435 [mitochondria] → 5-carboxy-alpha-chromanol [mitochondria] + acetyl-CoA [mitochondria] + AMP [mitochondria] + H2O2 [mitochondria] + NADH [mitochondria] + PPi [mitochondria]. (No19), encoded by ACSF2.
- 4.6296e-05 prot_Q6P1M0 [extracellular] + pmet_HMR_6435 [mitochondria] → 5-carboxy-alpha-chromanol [mitochondria] + acetyl-CoA [mitochondria] + AMP [mitochondria] + H2O2 [mitochondria] + NADH [mitochondria] + PPi [mitochondria]. (No20), encoded by SLC27A4.
- 1.8769e-05 prot_P42765 [extracellular] + pmet_HMR_6435 [mitochondria] → 5-carboxy-alpha-chromanol [mitochondria] + acetyl-CoA [mitochondria] + AMP [mitochondria] + H2O2 [mitochondria] + NADH [mitochondria] + PPi [mitochondria]. (No21), encoded by ACAA2.
- 1.0175e-05 prot_P42126 [extracellular] + pmet_HMR_6435 [mitochondria] → 5-carboxy-alpha-chromanol [mitochondria] + acetyl-CoA [mitochondria] + AMP [mitochondria] + H2O2 [mitochondria] + NADH [mitochondria] + PPi [mitochondria]. (No22), encoded by ECI1.
- 4.6296e-05 prot_Q4G176 [extracellular] + pmet_HMR_6435 [mitochondria] → 5-carboxy-alpha-chromanol [mitochondria] + acetyl-CoA [mitochondria] + AMP [mitochondria] + H2O2 [mitochondria] + NADH [mitochondria] + PPi [mitochondria]. (No23), encoded by ACSF3.
- 8.4175e-07 prot_Q8N9L9 [extracellular] + pmet_HMR_6435 [mitochondria] → 5-carboxy-alpha-chromanol [mitochondria] + acetyl-CoA [mitochondria] + AMP [mitochondria] + H2O2 [mitochondria] + NADH [mitochondria] + PPi [mitochondria]. (No24), encoded by ACOT4.
- 8.4175e-07 prot_Q86TX2 [extracellular] + pmet_HMR_6435 [mitochondria] → 5-carboxy-alpha-chromanol [mitochondria] + acetyl-CoA [mitochondria] + AMP [mitochondria] + H2O2 [mitochondria] + NADH [mitochondria] + PPi [mitochondria]. (No25), encoded by ACOT1.
- 1.0175e-05 prot_O75521 [extracellular] + pmet_HMR_6435 [mitochondria] → 5-carboxy-alpha-chromanol [mitochondria] + acetyl-CoA [mitochondria] + AMP [mitochondria] + H2O2 [mitochondria] + NADH [mitochondria] + PPi [mitochondria]. (No26), encoded by ECI2.
- 4.5612e-06 prot_Q9UHK6 [extracellular] + pmet_HMR_6435 [mitochondria] → 5-carboxy-alpha-chromanol [mitochondria] + acetyl-CoA [mitochondria] + AMP [mitochondria] + H2O2 [mitochondria] + NADH [mitochondria] + PPi [mitochondria]. (No27), encoded by AMACR.
- 6.4094e-05 prot_Q9NUI1 [extracellular] + pmet_HMR_6435 [mitochondria] → 5-carboxy-alpha-chromanol [mitochondria] + acetyl-CoA [mitochondria] + AMP [mitochondria] + H2O2 [mitochondria] + NADH [mitochondria] + PPi [mitochondria]. (No28), encoded by DECR2.
- 1.5288e-07 prot_Q99714 [extracellular] + pmet_HMR_6433 [mitochondria] → 9-carboxy-alpha-tocotrienol [mitochondria] + acetyl-CoA [mitochondria] + AMP [mitochondria] + H2O2 [mitochondria] + NADH [mitochondria] + PPi [mitochondria]. (No2), encoded by HSD17B10.
- 2.3837e-06 prot_P40939 [extracellular] + pmet_HMR_6433 [mitochondria] → 9-carboxy-alpha-tocotrienol [mitochondria] + acetyl-CoA [mitochondria] + AMP [mitochondria] + H2O2 [mitochondria] + NADH [mitochondria] + PPi [mitochondria]. (No3), encoded by HADHA.
- 12.8601 prot_O15254 [extracellular] + pmet_HMR_6433 [mitochondria] → 9-carboxy-alpha-tocotrienol [mitochondria] + acetyl-CoA [mitochondria] + AMP [mitochondria] + H2O2 [mitochondria] + NADH [mitochondria] + PPi [mitochondria]. (No4), encoded by ACOX3.
- 8.4175e-07 prot_O00154 [extracellular] + pmet_HMR_6433 [mitochondria] → 9-carboxy-alpha-tocotrienol [mitochondria] + acetyl-CoA [mitochondria] + AMP [mitochondria] + H2O2 [mitochondria] + NADH [mitochondria] + PPi [mitochondria]. (No5), encoded by ACOT7.
- 1.5964e-07 prot_O14734 [extracellular] + pmet_HMR_6433 [mitochondria] → 9-carboxy-alpha-tocotrienol [mitochondria] + acetyl-CoA [mitochondria] + AMP [mitochondria] + H2O2 [mitochondria] + NADH [mitochondria] + PPi [mitochondria]. (No6), encoded by ACOT8.
- 6.4094e-05 prot_Q16698 [extracellular] + pmet_HMR_6433 [mitochondria] → 9-carboxy-alpha-tocotrienol [mitochondria] + acetyl-CoA [mitochondria] + AMP [mitochondria] + H2O2 [mitochondria] + NADH [mitochondria] + PPi [mitochondria]. (No7), encoded by DECR1.
- 8.4175e-07 prot_P49753 [extracellular] + pmet_HMR_6433 [mitochondria] → 9-carboxy-alpha-tocotrienol [mitochondria] + acetyl-CoA [mitochondria] + AMP [mitochondria] + H2O2 [mitochondria] + NADH [mitochondria] + PPi [mitochondria]. (No8), encoded by ACOT2.
- 4.9017e-08 prot_P30084 [extracellular] + pmet_HMR_6433 [mitochondria] → 9-carboxy-alpha-tocotrienol [mitochondria] + acetyl-CoA [mitochondria] + AMP [mitochondria] + H2O2 [mitochondria] + NADH [mitochondria] + PPi [mitochondria]. (No9), encoded by ECHS1.
- 4.6296e-05 prot_Q6PCB7 [extracellular] + pmet_HMR_6433 [mitochondria] → 9-carboxy-alpha-tocotrienol [mitochondria] + acetyl-CoA [mitochondria] + AMP [mitochondria] + H2O2 [mitochondria] + NADH [mitochondria] + PPi [mitochondria]. (No10), encoded by SLC27A1.
- 1.4172e-06 prot_P51659 [extracellular] + pmet_HMR_6433 [mitochondria] → 9-carboxy-alpha-tocotrienol [mitochondria] + acetyl-CoA [mitochondria] + AMP [mitochondria] + H2O2 [mitochondria] + NADH [mitochondria] + PPi [mitochondria]. (No11), encoded by HSD17B4.
- 8.4175e-07 prot_Q14032 [extracellular] + pmet_HMR_6433 [mitochondria] → 9-carboxy-alpha-tocotrienol [mitochondria] + acetyl-CoA [mitochondria] + AMP [mitochondria] + H2O2 [mitochondria] + NADH [mitochondria] + PPi [mitochondria]. (No12), encoded by BAAT.
- 1.8769e-05 prot_P55084 [extracellular] + pmet_HMR_6433 [mitochondria] → 9-carboxy-alpha-tocotrienol [mitochondria] + acetyl-CoA [mitochondria] + AMP [mitochondria] + H2O2 [mitochondria] + NADH [mitochondria] + PPi [mitochondria]. (No13), encoded by HADHB.
- 1.5288e-07 prot_Q16836 [extracellular] + pmet_HMR_6433 [mitochondria] → 9-carboxy-alpha-tocotrienol [mitochondria] + acetyl-CoA [mitochondria] + AMP [mitochondria] + H2O2 [mitochondria] + NADH [mitochondria] + PPi [mitochondria]. (No14), encoded by HADH.
- 0.0095785 prot_O14975 [extracellular] + pmet_HMR_6433 [mitochondria] → 9-carboxy-alpha-tocotrienol [mitochondria] + acetyl-CoA [mitochondria] + AMP [mitochondria] + H2O2 [mitochondria] + NADH [mitochondria] + PPi [mitochondria]. (No15), encoded by SLC27A2.
- 4.6296e-05 prot_Q5K4L6 [extracellular] + pmet_HMR_6433 [mitochondria] → 9-carboxy-alpha-tocotrienol [mitochondria] + acetyl-CoA [mitochondria] + AMP [mitochondria] + H2O2 [mitochondria] + NADH [mitochondria] + PPi [mitochondria]. (No16), encoded by SLC27A3.
- 4.6296e-05 prot_Q4L235 [extracellular] + pmet_HMR_6433 [mitochondria] → 9-carboxy-alpha-tocotrienol [mitochondria] + acetyl-CoA [mitochondria] + AMP [mitochondria] + H2O2 [mitochondria] + NADH [mitochondria] + PPi [mitochondria]. (No17), encoded by AASDH.
- 12.8601 prot_Q15067 [extracellular] + pmet_HMR_6433 [mitochondria] → 9-carboxy-alpha-tocotrienol [mitochondria] + acetyl-CoA [mitochondria] + AMP [mitochondria] + H2O2 [mitochondria] + NADH [mitochondria] + PPi [mitochondria]. (No18), encoded by ACOX1.
- 4.6296e-05 prot_Q96CM8 [extracellular] + pmet_HMR_6433 [mitochondria] → 9-carboxy-alpha-tocotrienol [mitochondria] + acetyl-CoA [mitochondria] + AMP [mitochondria] + H2O2 [mitochondria] + NADH [mitochondria] + PPi [mitochondria]. (No19), encoded by ACSF2.
- 4.6296e-05 prot_Q6P1M0 [extracellular] + pmet_HMR_6433 [mitochondria] → 9-carboxy-alpha-tocotrienol [mitochondria] + acetyl-CoA [mitochondria] + AMP [mitochondria] + H2O2 [mitochondria] + NADH [mitochondria] + PPi [mitochondria]. (No20), encoded by SLC27A4.
- 1.8769e-05 prot_P42765 [extracellular] + pmet_HMR_6433 [mitochondria] → 9-carboxy-alpha-tocotrienol [mitochondria] + acetyl-CoA [mitochondria] + AMP [mitochondria] + H2O2 [mitochondria] + NADH [mitochondria] + PPi [mitochondria]. (No21), encoded by ACAA2.
- 1.0175e-05 prot_P42126 [extracellular] + pmet_HMR_6433 [mitochondria] → 9-carboxy-alpha-tocotrienol [mitochondria] + acetyl-CoA [mitochondria] + AMP [mitochondria] + H2O2 [mitochondria] + NADH [mitochondria] + PPi [mitochondria]. (No22), encoded by ECI1.
- 4.6296e-05 prot_Q4G176 [extracellular] + pmet_HMR_6433 [mitochondria] → 9-carboxy-alpha-tocotrienol [mitochondria] + acetyl-CoA [mitochondria] + AMP [mitochondria] + H2O2 [mitochondria] + NADH [mitochondria] + PPi [mitochondria]. (No23), encoded by ACSF3.
- 8.4175e-07 prot_Q8N9L9 [extracellular] + pmet_HMR_6433 [mitochondria] → 9-carboxy-alpha-tocotrienol [mitochondria] + acetyl-CoA [mitochondria] + AMP [mitochondria] + H2O2 [mitochondria] + NADH [mitochondria] + PPi [mitochondria]. (No24), encoded by ACOT4.
- 8.4175e-07 prot_Q86TX2 [extracellular] + pmet_HMR_6433 [mitochondria] → 9-carboxy-alpha-tocotrienol [mitochondria] + acetyl-CoA [mitochondria] + AMP [mitochondria] + H2O2 [mitochondria] + NADH [mitochondria] + PPi [mitochondria]. (No25), encoded by ACOT1.